Primary bile acid biosynthesis in Lactiplantibacillus plantarum CMPG5300
Subsystem of Lactobacillus plantarum CMPG5300 (Tjmoutinho/Lactobacillus), a genome-scale metabolic model of Lactiplantibacillus plantarum CMPG5300. It holds 6 reactions and 5 genes.
The model file names no subsystems; reactions are grouped by the subsystem or pathway that their identifiers have in BiGG, VMH, KEGG or MetaCyc, so a group may be only a fragment of its pathway.

1. chenodeoxycholoyltaurine amidohydrolase (rxn02796_c), EC 3.5.1.24, 3.5.1.74
   H2O + Taurochenodeoxycholate <=> Taurine + Chenodiol  (cytosol)
   Genes: 1304889_._3_._peg_._1740

2. Taurocholate amidohydrolase (rxn02015_c), EC 3.5.1.24
   H2O + Taurocholate <=> Taurine + Cholate  (cytosol)
   Genes: 1304889_._3_._peg_._1740

3. Glycocholate amidohydrolase (rxn04068_c), EC 3.5.1.24
   H2O + Glycocholate <=> Glycine + Cholate  (cytosol)
   Genes: 1304889_._3_._peg_._1740

4. Glycochenodeoxycholate amidohydrolase (rxn02795_c), EC 3.5.1.24
   H2O + Glycochenodeoxycholate <=> Glycine + Chenodiol  (cytosol)
   Genes: 1304889_._3_._peg_._1740

5. 3alpha,7alpha,12alpha-trihydroxy-5beta-cholanoyl-CoA:propanoyl-CoA C-acyltransferase (rxn02639_c), EC 2.3.1.176
   Propionyl-CoA + Choloyl-CoA <=> CoA + 3alpha,7alpha,12alpha-Trihydroxy-5beta-24-oxocholestanoyl-CoA  (cytosol)
   Genes: 1304889_._3_._peg_._1695 or 1304889_._3_._peg_._2381 or 1304889_._3_._peg_._2464 or 1304889_._3_._peg_._354

6. Propanoyl-CoA:acetyl-CoA C-acyltransferase (rxn14138_c), EC 2.3.1.176
   Propionyl-CoA + Chenodeoxycholoyl-CoA <=> CoA + 3alpha,7alpha-Dihydroxy-5beta-24-oxocholestanoyl-CoA  (cytosol)
   Genes: 1304889_._3_._peg_._1695 or 1304889_._3_._peg_._2381 or 1304889_._3_._peg_._2464 or 1304889_._3_._peg_._354